Arginine and proline metabolism in Salmonella enterica subsp enterica serovar Typhimurium str D23580
Subsystem of AGORA2 Salmonella enterica subsp enterica serovar Typhimurium str D23580, a genome-scale metabolic model of Salmonella enterica subsp enterica serovar Typhimurium str D23580, version 2.01. It holds 46 reactions and 72 genes.

1. 1-Pyrroline-4-hydroxy-2-carboxylate aminohydrolase (decyclizing), EC 3.5.4.22
   1-Pyrroline-4-hydroxy-2-carboxylate + Water + proton ⇌ 2,5-Dioxopentanoate + Ammonium  (cytosol)
   Genes: STMMW_RS02430
   MetaNetX MNXR93752

2. 5-deoxyadenosine nuclosidase
   5-Deoxyadenosine + Water → 5-deoxyribose + Adenine  (cytosol)

3. acetylornithine transaminase, EC 2.6.1.11
   N(2)-acetyl-L-ornithine + 2-Oxoglutarate ⇌ 2-acetamido-5-oxopentanoate + L-glutamate  (cytosol)
   Genes: 568708.3.4359_7.peg
   MetaNetX MNXR30610

4. glutamate 5-kinase, EC 2.7.2.11
   ATP + L-glutamate → ADP + L-Glutamate 5-phosphate  (cytosol)
   Genes: 568708.3.337.peg
   MetaNetX MNXR32778

5. Glutamate-5-semialdehyde dehydrogenase, reversible, EC 1.2.1.41
   L-Glutamate 5-phosphate + proton + Nicotinamide adenine dinucleotide phosphate - reduced ⇌ L-Glutamate 5-semialdehyde + Nicotinamide adenine dinucleotide phosphate + hydrogenphosphate  (cytosol)
   Genes: STMMW_RS01655
   MetaNetX MNXR2454

6. ornithine transacetylase, EC 2.3.1.35
   N(2)-acetyl-L-ornithine + L-glutamate ⇌ N-acetyl-L-glutamate(2-) + Ornithine  (cytosol)
   Genes: 568708.3.4358.peg
   MetaNetX MNXR32051

7. acetylglutamate kinase, EC 2.7.2.8
   N-acetyl-L-glutamate(2-) + ATP → N-acetyl-L-gamma-glutamyl phosphate(3-) + ADP  (cytosol)
   Genes: (WP_001068659.1 or STMMW_RS21200) or (WP_001068659.1 or STMMW_RS21200)
   MetaNetX MNXR382

8. L-Arginine:glycine amidinotransferase
   4-Aminobutanoate + L-arginine ⇌ 4-Guanidinobutanoate + Ornithine  (cytosol)
   Genes: STMMW_RS00035 or STMMW_RS21140 or STMMW_RS12890 or WP_000130175.1

9. 4-Guanidinobutanoate amidinohydrolase
   4-Guanidinobutanoate + Water ⇌ 4-Aminobutanoate + Urea  (cytosol)
   Genes: STMMW_RS17255 or WP_001180690.1

10. Adenosylmethionine Decarboxylase, EC 4.1.1.50
   S-Adenosyl-L-methionine + proton → S-Adenosylmethioninamine + Carbon dioxide  (cytosol)
   Genes: STMMW_RS00840
   Rhea 15984; KEGG R00178; MetaNetX MNXR95455

11. allophanate hydrolase, EC 3.5.1.54
   Allophanate + Water + 3 proton → 2 Carbon dioxide + 2 Ammonium  (cytosol)
   Genes: STMMW_RS03900 and STMMW_RS03895
   MetaNetX MNXR81667

12. amidase, EC 3.5.1.4
   4-Guanidinobutanamide + Water → 4-Guanidinobutanoate + Ammonium  (cytosol)
   Genes: STMMW_RS03480 or STMMW_RS01585
   MetaNetX MNXR81677

13. amidase, EC 3.5.1.4
   Water + 2-Phenylacetamide → Ammonium + phenylacetate  (cytosol)
   Genes: STMMW_RS01585 or STMMW_RS03480
   MetaNetX MNXR81678

14. amidase, EC 3.5.1.4
   Acetamide + Water → Acetate + Ammonium  (cytosol)
   Genes: STMMW_RS01585 or STMMW_RS03480
   MetaNetX MNXR81680

15. amidase, EC 3.5.1.4
   Acrylamide + Water → acrylate + Ammonium  (cytosol)
   Genes: STMMW_RS03480 or STMMW_RS01585
   MetaNetX MNXR81681

16. Arginine deiminase, EC 3.5.3.6
   L-arginine + Water → L-citrulline + Ammonium  (cytosol)
   Genes: (WP_000410846.1 or STMMW_RS22940) or (WP_000410846.1 or STMMW_RS22940)
   MetaNetX MNXR81722

17. arginine decarboxylase, EC 4.1.1.19
   L-arginine + proton → agmatinium(2+) + Carbon dioxide  (cytosol)
   Genes: STMMW_RS22085 or STMMW_RS15795 or (WP_001278579.1 or WP_000978690.1)
   MetaNetX MNXR778

18. agmatinase, EC 3.5.3.11
   agmatinium(2+) + Water → Putrescine + Urea  (cytosol)
   Genes: STMMW_RS15750 or WP_000105550.1
   MetaNetX MNXR558

19. Spermidine:putrescine 4-aminobutyltransferase
   Putrescine + Spermidine ⇌ trimethylenediaminium + Homospermidine  (cytosol)
   Genes: WP_000197217.1 or STMMW_RS21090 or STMMW_RS18710

20. Putrescine:putrescine 4-aminobutyltransferase (ammonia-forming)
   2 Putrescine ⇌ Homospermidine + Ammonium  (cytosol)
   Genes: WP_000197217.1 or STMMW_RS18710 or STMMW_RS21090

21. Putrescine Transaminase, EC 2.6.1.29
   2-Oxoglutarate + Putrescine → 4-Aminobutanal + L-glutamate  (cytosol)
   Genes: STMMW_RS16665 or WP_000581214.1
   MetaNetX MNXR32288

22. Arginine racemase
   L-arginine ⇌ D-arginine  (cytosol)
   Genes: STMMW_RS20495 or STMMW_RS12445

23. Arginine succinyltransferase, EC 2.3.1.109
   L-arginine + Succinyl-CoA → Coenzyme A + proton + N2-Succinyl-L-arginine  (cytosol)
   Genes: STMMW_RS06770 or WP_001263889.1
   MetaNetX MNXR879

24. Succinylarginine dihydrolase, EC 2.6.1.69
   2 Water + 2 proton + N2-Succinyl-L-arginine → Carbon dioxide + 2 Ammonium + N2-Succinyl-L-ornithine  (cytosol)
   Genes: (WP_000123952.1 or STMMW_RS06780) or (WP_000410846.1 or STMMW_RS22940)
   MetaNetX MNXR84149

25. Succinylornithine transaminase, EC 2.6.1.81
   2-Oxoglutarate + N2-Succinyl-L-ornithine → L-glutamate + N2-Succinyl-L-glutamate 5-semialdehyde  (cytosol)
   Genes: STMMW_RS06765
   MetaNetX MNXR32423

26. Succinylglutamic semialdehyde dehydrogenase, EC 1.2.1.71
   Water + Nicotinamide adenine dinucleotide + N2-Succinyl-L-glutamate 5-semialdehyde → 2 proton + Nicotinamide adenine dinucleotide - reduced + N2-Succinyl-L-glutamate  (cytosol)
   Genes: STMMW_RS06775
   MetaNetX MNXR4831

27. Succinylglutamate desuccinylase, EC 3.5.1.96
   Water + N2-Succinyl-L-glutamate → L-glutamate + Succinate  (cytosol)
   Genes: (WP_000368454.1 or STMMW_RS06785) or (WP_000368454.1 or STMMW_RS06785)
   MetaNetX MNXR32394

28. Carbamate kinase, EC 2.7.2.2
   ATP + Carbon dioxide + Ammonium ⇌ ADP + Carbamoyl phosphate + 2 proton  (cytosol)
   Genes: WP_000855337.1 or STMMW_RS02995 or WP_000428751.1 or STMMW_RS22935
   MetaNetX MNXR81878

29. N-acetylornithine carbamoyltransferase, EC 2.1.3.9
   N(2)-acetyl-L-ornithine + Carbamoyl phosphate → N-Acetyl-L-citrulline + hydrogenphosphate  (cytosol)
   Genes: WP_000098655.1 or STMMW_RS15740 or WP_000593016.1 or WP_000087324.1 or WP_001103265.1 or STMMW_RS12895
   MetaNetX MNXR8742

30. Creatinine iminohydrolase
   creatinine + Water + proton ⇌ N-Methylhydantoin + Ammonium  (cytosol)
   Genes: STMMW_RS08805 or WP_001176284.1

31. Diamine oxidase
   1,5-Diaminopentane + Water + O2 → 5-Aminopentanal + Hydrogen peroxide + Ammonium  (cytosol)
   Genes: WP_001094307.1

32. L-Erythro-4-Hydroxyglutamate:2-Oxoglutarate Aminotransferase, EC 2.6.1.1
   2-Oxoglutarate + erythro-4-hydroxy-L-glutamate(1-) → 4-hydroxy-2-oxoglutarate(2-) + L-glutamate  (cytosol)
   Genes: STMMW_RS05150 or WP_000462653.1
   MetaNetX MNXR33771

33. 2-dehydro-3-deoxy-phosphogluconate aldolase, EC 4.1.2.14
   4-hydroxy-2-oxoglutarate(2-) ⇌ glyoxylate + Pyruvate  (cytosol)
   Genes: ((STMMW_RS19425 or STMMW_RS09620 or STMMW_RS22840) and STMMW_RS09620) or (STMMW_RS09620 or STMMW_RS22840 or STMMW_RS19425)
   MetaNetX MNXR1487

34. gamma-glutamyl-gamma aminobutyric acid dehydrogenase, EC 1.2.1.-
   gamma-glutamyl-gamma-butyraldehyde + Water + Nicotinamide adenine dinucleotide phosphate ⇌ gamma-glutamyl-gamma aminobutyric acid + 2 proton + Nicotinamide adenine dinucleotide phosphate - reduced  (cytosol)
   Genes: STMMW_RS18280 or WP_001289141.1 or WP_000799940.1
   MetaNetX MNXR2598

35. Gamma-glutamyl-gamma aminobutyric acid dehydrogenase, NAD, EC 1.2.1.-
   gamma-glutamyl-gamma-butyraldehyde + Water + Nicotinamide adenine dinucleotide ⇌ gamma-glutamyl-gamma aminobutyric acid + 2 proton + Nicotinamide adenine dinucleotide - reduced  (cytosol)
   Genes: STMMW_RS18280 or WP_001289141.1 or WP_000799940.1
   MetaNetX MNXR85589

36. S-Adenosyl-L-methionine:[myelin-basic-protein]-arginine N-omega methyltransferase
   S-Adenosyl-L-methionine + [Myeline basic protein] L-arginine ⇌ S-Adenosyl-L-homocysteine + proton + [Myeline basic protein] N(omega)-methyl-L-arginine  (cytosol)
   Genes: WP_000095958.1

37. N-Methylputrescine Hydrolase
   Water + N-methylputrescinium(2+) + O2 → 4-Methylaminobutanal + Hydrogen peroxide + Ammonium  (cytosol)
   Genes: WP_001094307.1

38. methylthioadenosine nucleosidase, EC 3.2.2.16
   5-Methylthioadenosine + Water → 5-Methylthio-D-ribose + Adenine  (cytosol)
   Genes: STMMW_RS01050 and STMMW_RS01050
   MetaNetX MNXR3638

39. L-ProlineNADP+ 5-oxidoreductase, EC 1.5.1.2
   Nicotinamide adenine dinucleotide phosphate + L-proline ⇌ 1-Pyrroline-5-carboxylate + 2 proton + Nicotinamide adenine dinucleotide phosphate - reduced  (cytosol)
   Genes: WP_000412195.1 or STMMW_RS02275
   MetaNetX MNXR7299

40. L-ProlineNAD+ 5-Oxidoreductase, EC 1.5.1.2, 1.5.99.8
   Nicotinamide adenine dinucleotide + L-proline → 1-Pyrroline-5-carboxylate + 2 proton + Nicotinamide adenine dinucleotide - reduced  (cytosol)
   Genes: WP_000412195.1 or STMMW_RS02275
   Rhea 14108; KEGG R01248; MetaNetX MNXR102303

41. Proline Dehydrogenase, EC 1.5.-.-, 1.5.99.8
   Flavin adenine dinucleotide oxidized + L-proline → 1-Pyrroline-5-carboxylate + Flavin adenine dinucleotide reduced + proton  (cytosol)
   Genes: STMMW_RS05810
   KEGG R10507; MetaNetX MNXR103187

42. Proline dehydrogenase (trans-4-Hydroxy-L-proline), EC 1.5.99.8
   trans-4-hydroxy-L-proline + Flavin adenine dinucleotide oxidized ⇌ L-1-Pyrroline-3-hydroxy-5-carboxylate + Flavin adenine dinucleotide reduced + proton  (cytosol)
   Genes: STMMW_RS05810
   MetaNetX MNXR85051

43. Glutathionylspermidine amidase, EC 3.5.1.78
   Glutathionylspermidine + Water → Reduced glutathione + Spermidine  (cytosol)
   Genes: STMMW_RS16060
   MetaNetX MNXR2822

44. Glutathionylspermidine synthetase, EC 6.3.1.8
   ATP + Reduced glutathione + Spermidine → ADP + Glutathionylspermidine + proton + hydrogenphosphate  (cytosol)
   Genes: WP_000442833.1 or WP_000943932.1 or STMMW_RS16060
   MetaNetX MNXR2823

45. Spermidine acetyltransferase, EC 2.3.1.57
   Acetyl-CoA + Spermidine → N(1)-acetylspermidinium(2+) + Coenzyme A + proton  (cytosol)
   Genes: WP_000199997.1 or STMMW_RS07755
   MetaNetX MNXR104491

46. Spermidine acetyltransferase (N8), EC 2.3.1.57, 2.6.1.29
   Acetyl-CoA + Spermidine → Coenzyme A + proton + N(8)-acetylspermidinium(2+)  (cytosol)
   Genes: STMMW_RS07755 or WP_000199997.1
   MetaNetX MNXR104492

Genes: STMMW_RS02430, STMMW_RS17255, WP_001180690.1, WP_001068659.1, STMMW_RS21200, WP_000098655.1, STMMW_RS15740, WP_000593016.1, WP_000087324.1, WP_001103265.1, STMMW_RS12895, 568708.3.4359_7.peg, STMMW_RS00840, STMMW_RS15750, WP_000105550.1, STMMW_RS03900, STMMW_RS03895, STMMW_RS03480, STMMW_RS01585, STMMW_RS00035, STMMW_RS21140, STMMW_RS12890, WP_000130175.1, WP_000410846.1, STMMW_RS22940, STMMW_RS22085, STMMW_RS15795, WP_001278579.1, WP_000978690.1, STMMW_RS20495, STMMW_RS12445, STMMW_RS06770, WP_001263889.1, WP_000855337.1, STMMW_RS02995, WP_000428751.1, STMMW_RS22935, STMMW_RS08805, WP_001176284.1, WP_001094307.1, STMMW_RS19425, STMMW_RS09620, STMMW_RS22840, STMMW_RS05150, WP_000462653.1, STMMW_RS01655, STMMW_RS18280, WP_001289141.1, WP_000799940.1, 568708.3.337.peg, STMMW_RS16060, WP_000442833.1, WP_000943932.1, WP_000095958.1, STMMW_RS01050, 568708.3.4358.peg, WP_000412195.1, STMMW_RS02275, STMMW_RS05810, WP_000197217.1, STMMW_RS21090, STMMW_RS18710, STMMW_RS16665, WP_000581214.1, WP_000123952.1, STMMW_RS06780, WP_000368454.1, STMMW_RS06785, STMMW_RS06775, STMMW_RS06765, WP_000199997.1, STMMW_RS07755